Bekaert2010_cattle_inferred_metabolic_network (BioModels MODEL1008120004): Reactions with no subsystem (part 7 of 9)
Organism: Bos taurus
666 reactions.

reaction | equation | compartment | EC | gene rule | PMID
ISO_414 | 2 (alpha-D-mannosyl)7-beta-D-mannosyl-diacetylchitobiosyl-L-asparagine, isoform B (protein)_C64H107N2O50X + (alpha-D-mannosyl)5-beta-D-mannosyl-diacetylchitobiosyl-L-asparagine (protein)_C52H87N2O40X + (alpha-D-mannosyl)5-beta-D-mannosyl-diacetylchitobiosyl-L-asparagine (protein)_C52H87N2O40X + (alpha-D-mannosyl)7-beta-D-mannosyl-diacetylchitobiosyl-L-asparagine, isoform C (protein)_C64H107N2O50X + 15 H2O_H2O + (alpha-D-mannosyl)6-beta-D-mannosyl-diacetylchitobiosyl-L-asparagine (protein)_C58H97N2O45X + (alpha-D-mannosyl)6-beta-D-mannosyl-diacetylchitobiosyl-L-asparagine (protein)_C58H97N2O45X + 2 (alpha-D-mannosyl)7-beta-D-mannosyl-diacetylchitobiosyl-L-asparagine, isoform A (protein)_C64H107N2O50X + 2 (alpha-D-mannosyl)6-beta-D-mannosyl-diacetylchitobiosyl-L-asparagine (protein)_C58H97N2O45X + 2 (alpha-D-mannosyl)8-beta-D-mannosyl-diacetylchitobiosyl-L-asparagine (protein)_C70H117N2O55X + (alpha-D-mannosyl)5-beta-D-mannosyl-diacetylchitobiosyl-L-asparagine (protein)_C52H87N2O40X + (alpha-D-mannosyl)6-beta-D-mannosyl-diacetylchitobiosyl-L-asparagine (protein)_C58H97N2O45X → 3 (alpha-D-mannosyl)4-beta-D-mannosyl-diacetylchitobiosyl-L-asparagine (protein)_C46H77N2O35X + (alpha-D-mannosyl)5-beta-D-mannosyl-diacetylchitobiosyl-L-asparagine (protein)_C52H87N2O40X + 2 (alpha-D-mannosyl)5-beta-D-mannosyl-diacetylchitobiosyl-L-asparagine (protein)_C52H87N2O40X + (alpha-D-mannosyl)7-beta-D-mannosyl-diacetylchitobiosyl-L-asparagine, isoform C (protein)_C64H107N2O50X + (alpha-D-mannosyl)6-beta-D-mannosyl-diacetylchitobiosyl-L-asparagine (protein)_C58H97N2O45X + 2 (alpha-D-mannosyl)6-beta-D-mannosyl-diacetylchitobiosyl-L-asparagine (protein)_C58H97N2O45X + (alpha-D-mannosyl)7-beta-D-mannosyl-diacetylchitobiosyl-L-asparagine, isoform A (protein)_C64H107N2O50X + (alpha-D-mannosyl)6-beta-D-mannosyl-diacetylchitobiosyl-L-asparagine (protein)_C58H97N2O45X + 15 D-Mannose_C6H12O6 + 2 (alpha-D-mannosyl)5-beta-D-mannosyl-diacetylchitobiosyl-L-asparagine (protein)_C52H87N2O40X + (alpha-D-mannosyl)6-beta-D-mannosyl-diacetylchitobiosyl-L-asparagine (protein)_C58H97N2O45X | GolgiApparatus | 3.2.1.113 | - | -
alpha-1,3-mannosyl-glycoprotein 2-beta-N-acetylglucosaminyltransferase | (alpha-D-mannosyl)4-beta-D-mannosyl-diacetylchitobiosyl-L-asparagine (protein)_C46H77N2O35X + UDP-N-acetyl-D-glucosamine_C17H25N3O17P2 → UDP_C9H11N2O12P2 + H+_H + (N-acetyl-D-glucosaminyl-(alpha-D-mannosyl)4-beta-D-mannosyl-diacetylchitobiosyl)-L-asparagine (protein)_C54H90N3O40X | GolgiApparatus | 2.4.1.101 | - | -
mannosyl-oligosaccharide 1,3-1,6-alpha-mannosidase | 2 H2O_H2O + (N-acetyl-D-glucosaminyl-(alpha-D-mannosyl)4-beta-D-mannosyl-diacetylchitobiosyl)-L-asparagine (protein)_C54H90N3O40X → (N-acetyl-D-glucosaminyl-(alpha-D-mannosyl)2-beta-D-mannosyl-diacetylchitobiosyl)-L-asparagine (protein)_C42H70N3O30X + 2 D-Mannose_C6H12O6 | GolgiApparatus | 3.2.1.114 | - | -
alpha-1,6-mannosyl-glycoprotein 2-beta-N-acetylglucosaminyltransferase | (N-acetyl-D-glucosaminyl-(alpha-D-mannosyl)2-beta-D-mannosyl-diacetylchitobiosyl)-L-asparagine (protein)_C42H70N3O30X + UDP-N-acetyl-D-glucosamine_C17H25N3O17P2 → ((N-acetyl-D-glucosaminyl)2-(alpha-D-mannosyl)2-beta-D-mannosyl-diacetylchitobiosyl)-L-asparagine (protein)_C50H83N4O35X + UDP_C9H11N2O12P2 + H+_H | GolgiApparatus | 2.4.1.143 | - | -
glycoprotein 6-alpha-L-fucosyltransferase | ((N-acetyl-D-glucosaminyl)2-(alpha-D-mannosyl)2-beta-D-mannosyl-diacetylchitobiosyl)-L-asparagine (protein)_C50H83N4O35X + GDP-L-fucose_C16H23N5O15P2 → H+_H + N4-{N-Acetyl-beta-D-glucosaminyl-(1,2)-alpha-D-mannosyl-(1,3)-[N-acetyl-beta-D-glucosaminyl-(1,2)-alpha-D-mannosyl-(1,6)]-beta-D-mannosyl-(1,4)-N-acetyl-beta-D-glucosaminyl-(1,4)-[alpha-L-fucosyl-(1,6)]-N-acetyl-beta-D-glucosaminyl}asparagine_C56H93N4O39X + GDP_C10H12N5O11P2 | GolgiApparatus | 2.4.1.68 | - | -
alpha-1,3-mannosyl-glycoprotein 4-beta-N-acetylglucosaminyltransferase | ((N-acetyl-D-glucosaminyl)2-(alpha-D-mannosyl)2-beta-D-mannosyl-diacetylchitobiosyl)-L-asparagine (protein)_C50H83N4O35X + UDP-N-acetyl-D-glucosamine_C17H25N3O17P2 → UDP_C9H11N2O12P2 + H+_H + ((N-acetyl-D-glucosaminyl)3-(alpha-D-mannosyl)2-beta-D-mannosyl-diacetylchitobiosyl)-L-asparagine (protein)_C58H96N5O40X | GolgiApparatus | 2.4.1.145 | - | -
ISO_923 | 2 (alpha-D-mannosyl)7-beta-D-mannosyl-diacetylchitobiosyl-L-asparagine, isoform B (protein)_C64H107N2O50X + (alpha-D-mannosyl)5-beta-D-mannosyl-diacetylchitobiosyl-L-asparagine (protein)_C52H87N2O40X + (alpha-D-mannosyl)5-beta-D-mannosyl-diacetylchitobiosyl-L-asparagine (protein)_C52H87N2O40X + (alpha-D-mannosyl)7-beta-D-mannosyl-diacetylchitobiosyl-L-asparagine, isoform C (protein)_C64H107N2O50X + 13 H2O_H2O + (alpha-D-mannosyl)6-beta-D-mannosyl-diacetylchitobiosyl-L-asparagine (protein)_C58H97N2O45X + (alpha-D-mannosyl)6-beta-D-mannosyl-diacetylchitobiosyl-L-asparagine (protein)_C58H97N2O45X + (alpha-D-mannosyl)7-beta-D-mannosyl-diacetylchitobiosyl-L-asparagine, isoform A (protein)_C64H107N2O50X + 2 (alpha-D-mannosyl)6-beta-D-mannosyl-diacetylchitobiosyl-L-asparagine (protein)_C58H97N2O45X + 2 (alpha-D-mannosyl)8-beta-D-mannosyl-diacetylchitobiosyl-L-asparagine (protein)_C70H117N2O55X + (alpha-D-mannosyl)5-beta-D-mannosyl-diacetylchitobiosyl-L-asparagine (protein)_C52H87N2O40X → 3 (alpha-D-mannosyl)4-beta-D-mannosyl-diacetylchitobiosyl-L-asparagine (protein)_C46H77N2O35X + (alpha-D-mannosyl)5-beta-D-mannosyl-diacetylchitobiosyl-L-asparagine (protein)_C52H87N2O40X + (alpha-D-mannosyl)5-beta-D-mannosyl-diacetylchitobiosyl-L-asparagine (protein)_C52H87N2O40X + (alpha-D-mannosyl)7-beta-D-mannosyl-diacetylchitobiosyl-L-asparagine, isoform C (protein)_C64H107N2O50X + (alpha-D-mannosyl)6-beta-D-mannosyl-diacetylchitobiosyl-L-asparagine (protein)_C58H97N2O45X + 2 (alpha-D-mannosyl)6-beta-D-mannosyl-diacetylchitobiosyl-L-asparagine (protein)_C58H97N2O45X + (alpha-D-mannosyl)7-beta-D-mannosyl-diacetylchitobiosyl-L-asparagine, isoform A (protein)_C64H107N2O50X + (alpha-D-mannosyl)6-beta-D-mannosyl-diacetylchitobiosyl-L-asparagine (protein)_C58H97N2O45X + 13 D-Mannose_C6H12O6 + 2 (alpha-D-mannosyl)5-beta-D-mannosyl-diacetylchitobiosyl-L-asparagine (protein)_C52H87N2O40X | GolgiApparatus | 3.2.1.113 | - | -
Leukotriene C4 synthase | Leukotriene A4_C20H29O3 + Reduced glutathione_C10H16N3O6S → Leukotriene C4_C30H45N3O9S | endoplasmicReticulum | - | - | -
Gamma-glutamyltransferase 5 | Leukotriene C4_C30H45N3O9S + H2O_H2O ⇌ Leukotriene D4_C25H39N2O6S + L-Glutamate_C5H8NO4 | endoplasmicReticulum | 2.3.2.2 | - | -
choline dehydrogenase (FAD acceptor), mitochondrial | Flavin adenine dinucleotide oxidized_C27H31N9O15P2 + Choline_C5H14NO → Betaine aldehyde_C5H12NO + Flavin adenine dinucleotide reduced_C27H33N9O15P2 | mitochondria | 1.1.99.1 | - | -
ISO_943 | (alpha-D-Mannosyl)4-beta-D-mannosyl-diacetylchitobiosyldiphosphodolichol, human liver homolog_C1540H2528N20O420P20 + (alpha-D-Mannosyl)4-beta-D-mannosyl-diacetylchitobiosyldiphosphodolichol, human uterine homolog_C1485H2440N20O420P20 + Dolichyl phosphate D-mannose, human uterine homolog_C1085H1780O90P10 + Dolichyl phosphate D-mannose, human liver homolog_C1140H1868O90P10 → Dolichol phosphate, human liver homolog_C1080H1758O40P10 + Dolichol phosphate, human uterine homolog_C1025H1670O40P10 + (alpha-D-Mannosyl)5-beta-D-mannosyl-diacetylchitobiosyldiphosphodolichol, human uterine homolog_C1545H2540N20O470P20 + (alpha-D-Mannosyl)5-beta-D-mannosyl-diacetylchitobiosyldiphosphodolichol, human liver homolog_C1600H2628N20O470P20 + 2 H+_H | endoplasmicReticulum | 2.4.1.130 | - | -
ISO_517 | 1.5 O2_O2 + 2 Nicotinamide adenine dinucleotide phosphate - reduced_C21H26N7O17P3 + 2 H+_H + Androsterone_C19H30O2 + Estrone_C18H22O2 → 2 Nicotinamide adenine dinucleotide phosphate_C21H25N7O17P3 + Estradiol_C18H24O2 + 2 H2O_H2O + epiandrosterone_C19H28O3 | endoplasmicReticulum | 1.1.1.62 | - | -
ISO_684 | Pregnenolone_C21H32O2 + Nicotinamide adenine dinucleotide phosphate - reduced_C21H26N7O17P3 + 17alpha-Hydroxypregnenolone + 3 Nicotinamide adenine dinucleotide_C21H26N7O14P2 + Dehydroepiandrosterone_C19H28O2 + 2 H+_H + Nicotinamide adenine dinucleotide - reduced_C21H27N7O14P2 + 2 epiandrosterone_C19H28O3 → 2 H2O_H2O + 2 androstanedione_C19H28O2 + Progesterone_C21H30O2 + Androstenedione_C19H26O2 + Nicotinamide adenine dinucleotide phosphate_C21H25N7O17P3 + Nicotinamide adenine dinucleotide_C21H26N7O14P2 + 3 H+_H + 3 Nicotinamide adenine dinucleotide - reduced_C21H27N7O14P2 + 17alpha-Hydroxyprogesterone | endoplasmicReticulum | - | - | -
ISO_643 | 3 O2_O2 + Progesterone_C21H30O2 + Pregnenolone_C21H32O2 + 4 Nicotinamide adenine dinucleotide phosphate - reduced_C21H26N7O17P3 + 17alpha-Hydroxypregnenolone + 4 H+_H + 17alpha-Hydroxyprogesterone → 2 Acetaldehyde_C2H4O + Dehydroepiandrosterone_C19H28O2 + 4 H2O_H2O + Androstenedione_C19H26O2 + 4 Nicotinamide adenine dinucleotide phosphate_C21H25N7O17P3 + 17alpha-Hydroxypregnenolone + 17alpha-Hydroxyprogesterone | endoplasmicReticulum | 1.14.99.9 | - | -
ISO_571 | 4 O2_O2 + 2 Nicotinamide adenine dinucleotide phosphate - reduced_C21H26N7O17P3 + Testosterone_C19H28O2 + Androstenedione_C19H26O2 → 2 Formate_CH1O2 + Estradiol_C18H24O2 + 4 H2O_H2O + Estrone_C18H22O2 + 2 Nicotinamide adenine dinucleotide phosphate_C21H25N7O17P3 | endoplasmicReticulum | 1.14.14.1 | - | -
ISO_163 | Estrone_C18H22O2 + 2 Nicotinamide adenine dinucleotide - reduced_C21H27N7O14P2 + Androstenedione_C19H26O2 + 2 H+_H → Estradiol_C18H24O2 + Testosterone_C19H28O2 + 2 Nicotinamide adenine dinucleotide_C21H26N7O14P2 | endoplasmicReticulum | 1.1.1.62 | - | -
cytochrome p450 P450 3A7 | O2_O2 + Nicotinamide adenine dinucleotide phosphate - reduced_C21H26N7O17P3 + Testosterone_C19H28O2 + H+_H → H2O_H2O + Nicotinamide adenine dinucleotide phosphate_C21H25N7O17P3 + 6 beta hydroxy testosterone_C19H28O3 | endoplasmicReticulum | - | - | -
mannosyl-oligosaccharide glucosidase, endoplasmic reticulum | (alpha-D-Glucosyl)3-(alpha-D-mannosyl)8-beta-D-mannosyl-diacetylchitobiosyl-L-asparagine (protein)_C88H147N2O70X + H2O_H2O → (alpha-D-Glucosyl)2-(alpha-D-mannosyl)8-beta-D-mannosyl-diacetylchitobiosyl-L-asparagine (protein)_C82H137N2O65X + D-Glucose_C6H12O6 | endoplasmicReticulum | 3.2.1.106 | - | -
ISO_562 | Diphosphate_HO7P2 + Carbamoyl phosphate_CH2NO5P + D-Glucose 6-phosphate_C6H11O9P + 2 H2O_H2O + D-Glucose_C6H12O6 + H+_H → 3 Phosphate_HO4P + CO2_CO2 + D-Glucose 6-phosphate_C6H11O9P + Ammonium_H4N + D-Glucose_C6H12O6 + H+_H | endoplasmicReticulum | 3.6.1.1, 3.1.3.9 | - | -
ISO_188 | 6-phospho-D-glucono-1,5-lactone + D-Glucose 6-phosphate_C6H11O9P + H2O_H2O + Nicotinamide adenine dinucleotide_C21H26N7O14P2 → 6-Phospho-D-gluconate + 6-phospho-D-glucono-1,5-lactone + Nicotinamide adenine dinucleotide - reduced_C21H27N7O14P2 + 2 H+_H | endoplasmicReticulum | 3.1.1.31 | - | -
ISO_816 | 2 O2_O2 + 27-Hydroxycholesterol + 2 Nicotinamide adenine dinucleotide phosphate - reduced_C21H26N7O17P3 + 25-Hydroxycholesterol + 2 H+_H → 7-alpha,27-Dihydroxycholesterol + 2 H2O_H2O + 2 Nicotinamide adenine dinucleotide phosphate_C21H25N7O17P3 + 7-alpha,25-Dihydroxycholesterol | endoplasmicReticulum | - | - | -
protein lysine peptidase (endoplasmic reticulum) | Protein N6,N6,N6-trimethyl-L-lysine_C3H10X + H2O_H2O → peptide sans lysine_X + N6,N6,N6-Trimethyl-L-lysine_C9H20N2O2 | endoplasmicReticulum | - | - | -
ISO_475 | Sphingosine 1-phosphate_C18H37NO5P + Sphinganine 1-phosphate_C18H39NO5P + 2 H2O_H2O → 2 Phosphate_HO4P + Sphingosine_C18H38NO2 + Sphinganine_C18H40NO2 | endoplasmicReticulum | - | - | -
Carboxylesterase (cocaine) (er) | cocaine_C17H21NO4 + H2O_H2O → ecgonine methyl ester_C10H17NO3 + Benzoate_C7H5O2 + H+_H | endoplasmicReticulum | 3.1.1.1 | - | -
Squalene epoxidase, endoplasmic reticular (NADP) | O2_O2 + Squalene_C30H50 + Nicotinamide adenine dinucleotide phosphate - reduced_C21H26N7O17P3 + H+_H → (S)-Squalene-2,3-epoxide_C30H50O + H2O_H2O + Nicotinamide adenine dinucleotide phosphate_C21H25N7O17P3 | endoplasmicReticulum | 1.14.99.7 | - | -
lanosterol synthase | (S)-Squalene-2,3-epoxide_C30H50O → Lanosterol_C30H50O | endoplasmicReticulum | 5.4.99.7 | - | -
cytochrome P450 lanosterol 14-alpha-demethylase | 3 O2_O2 + Lanosterol_C30H50O + 3 Nicotinamide adenine dinucleotide phosphate - reduced_C21H26N7O17P3 + 2 H+_H → Formate_CH1O2 + 4 H2O_H2O + 3 Nicotinamide adenine dinucleotide phosphate_C21H25N7O17P3 + 4,4-dimethylcholesta-8,14,24-trienol | endoplasmicReticulum | 1.14.14.1 | - | -
C-14 sterol reductase | Nicotinamide adenine dinucleotide phosphate - reduced_C21H26N7O17P3 + H+_H + 4,4-dimethylcholesta-8,14,24-trienol → 4,4-dimethylzymosterol + Nicotinamide adenine dinucleotide phosphate_C21H25N7O17P3 | endoplasmicReticulum | 1.3.1.70 | - | -
ISO_69 | 4,4-dimethylzymosterol + 4 O2_O2 + 3 Nicotinamide adenine dinucleotide phosphate - reduced_C21H26N7O17P3 + 4-Methylzymosterol intermediate 2_C28H44O + Nicotinamide adenine dinucleotide_C21H26N7O14P2 + 3 H+_H → CO2_CO2 + zymosterol intermediate 2_C27H42O + Nicotinamide adenine dinucleotide - reduced_C21H27N7O14P2 + 4 H2O_H2O + 3 Nicotinamide adenine dinucleotide phosphate_C21H25N7O17P3 + H+_H + 4-Methylzymosterol intermediate 1_C29H46O3 | endoplasmicReticulum | - | - | -
ISO_634 | 2 O2_O2 + 2 4-Methylzymosterol intermediate 2_C28H44O + 2 Nicotinamide adenine dinucleotide phosphate_C21H25N7O17P3 + 2 Nicotinamide adenine dinucleotide_C21H26N7O14P2 + 2 4-Methylzymosterol intermediate 1_C29H46O3 → 2 Nicotinamide adenine dinucleotide phosphate - reduced_C21H26N7O17P3 + 4 CO2_CO2 + 2 zymosterol intermediate 2_C27H42O + 2 4-Methylzymosterol intermediate 2_C28H44O + 4 H+_H + 2 Nicotinamide adenine dinucleotide - reduced_C21H27N7O14P2 | endoplasmicReticulum | 5.3.3.1 | - | -
ISO_860 | 2 O2_O2 + 2 7alpha-Hydroxycholest-4-en-3-one + Nicotinamide adenine dinucleotide - reduced_C21H27N7O14P2 + Nicotinamide adenine dinucleotide phosphate - reduced_C21H26N7O17P3 + 2 H+_H → 2 H2O_H2O + Nicotinamide adenine dinucleotide phosphate_C21H25N7O17P3 + 2 7alpha,12alpha-Dihydroxycholest-4-en-3-one + Nicotinamide adenine dinucleotide_C21H26N7O14P2 | endoplasmicReticulum | - | - | -
ISO_770 | Dolichol diphosphate, human liver homolog_C1080H1758O70P20 + 2 H2O_H2O + Dolichol diphosphate, human uterine homolog_C1025H1670O70P20 → Dolichol phosphate, human liver homolog_C1080H1758O40P10 + 2 Phosphate_HO4P + Dolichol phosphate, human uterine homolog_C1025H1670O40P10 + 2 H+_H | endoplasmicReticulum | 3.6.1.43 | - | -
testicular 17-beta-hydroxysteroid dehydrogenase | Nicotinamide adenine dinucleotide phosphate - reduced_C21H26N7O17P3 + Androstenedione_C19H26O2 + H+_H → Testosterone_C19H28O2 + Nicotinamide adenine dinucleotide phosphate_C21H25N7O17P3 | endoplasmicReticulum | 1.1.1.62 | - | -
cytochrome p450 P450 3A43 | O2_O2 + Nicotinamide adenine dinucleotide phosphate - reduced_C21H26N7O17P3 + Testosterone_C19H28O2 + H+_H → w hydroxy testosterone_C19H28O3 + H2O_H2O + Nicotinamide adenine dinucleotide phosphate_C21H25N7O17P3 | endoplasmicReticulum | - | - | -
ISO_763 | Sphingosine 1-phosphate_C18H37NO5P + Sphinganine 1-phosphate_C18H39NO5P + H2O_H2O → Hexadecanoate (n-C16:0)_C16H31O2 + 2 Ethanolamine phosphate_C2H7NO4P + Hexadecanal_C16H32O + H+_H | endoplasmicReticulum | 4.1.2.27 | - | -
cytochrome P450, family 7, subfamily A, polypeptide 1 | O2_O2 + Cholesterol_C27H46O + Nicotinamide adenine dinucleotide phosphate - reduced_C21H26N7O17P3 + H+_H → 7 alpha-Hydroxycholesterol_C27H46O2 + H2O_H2O + Nicotinamide adenine dinucleotide phosphate_C21H25N7O17P3 | endoplasmicReticulum | 1.14.13.17 | - | -
ISO_909 | 2 H2O_H2O + glycophosphatidylinositol (GPI)-anchored protein_C55H106N4O38P4FULLRCO2FULLR2CO2X + (phosphoethanolaminyl-dimannosyl),(phosphoethanolaminyl)-mannosyl-glucosaminyl-acylphosphatidylinositol_C53H100N3O35P3FULLRCO2FULLR2CO2X → 2 Hexadecanoate (n-C16:0)_C16H31O2 + deacylated-(phosphoethanolaminyl-dimannosyl),(phosphoethanolaminyl)-mannosyl-glucosaminyl-acylphosphatidylinositol_C37H70N3O34P3FULLRCO2FULLR2CO2X + deacylated-glycophosphatidylinositol (GPI)-anchored protein_C39H76N4O37P4FULLRCO2FULLR2CO2X + 2 H+_H | endoplasmicReticulum | - | - | -
ISO_819 | 2 Nicotinamide adenine dinucleotide phosphate - reduced_C21H26N7O17P3 + 7-Dehydrodesmosterol + 7-Dehydrocholesterol + 2 H+_H → Desmosterol_C27H44O + Cholesterol_C27H46O + 2 Nicotinamide adenine dinucleotide phosphate_C21H25N7O17P3 | endoplasmicReticulum | 1.3.1.21 | - | -
cytochrome P450, family 46, subfamily A, polypeptide 1 | O2_O2 + Cholesterol_C27H46O + Nicotinamide adenine dinucleotide phosphate - reduced_C21H26N7O17P3 + H+_H → 24-Hydroxycholesterol + H2O_H2O + Nicotinamide adenine dinucleotide phosphate_C21H25N7O17P3 | endoplasmicReticulum | - | - | -
oxysterol 7-alpha-hydroxylase | O2_O2 + 24-Hydroxycholesterol + Nicotinamide adenine dinucleotide phosphate - reduced_C21H26N7O17P3 + H+_H → H2O_H2O + Nicotinamide adenine dinucleotide phosphate_C21H25N7O17P3 + 7-alpha,24(S)-Dihydroxycholesterol | endoplasmicReticulum | - | - | -
ISO_393 | Desmosterol_C27H44O + zymosterol_C27H44O + 3 Flavin adenine dinucleotide reduced_C27H33N9O15P2 + Cholesta-7,24-dien-3beta-ol_C27H44O → 5alpha-Cholest-7-en-3beta-ol + 3 Flavin adenine dinucleotide oxidized_C27H31N9O15P2 + Cholesterol_C27H46O + Zymostenol_C27H46O | endoplasmicReticulum | - | - | -
ISO_319 | 5alpha-Cholest-7-en-3beta-ol + 2 O2_O2 + Cholesta-7,24-dien-3beta-ol_C27H44O + 2 Nicotinamide adenine dinucleotide phosphate - reduced_C21H26N7O17P3 + 2 H+_H → 4 H2O_H2O + 7-Dehydrodesmosterol + 2 Nicotinamide adenine dinucleotide phosphate_C21H25N7O17P3 + 7-Dehydrocholesterol | endoplasmicReticulum | 1.3.3.2 | - | -
ISO_633 | zymosterol_C27H44O + Zymostenol_C27H46O → 5alpha-Cholest-7-en-3beta-ol + Cholesta-7,24-dien-3beta-ol_C27H44O | endoplasmicReticulum | 5.3.3.5 | - | -
_11-beta-hydroxysteroid dehydrogenase type 1 | Nicotinamide adenine dinucleotide phosphate - reduced_C21H26N7O17P3 + H+_H + Cortisone_C21H28O5 ⇌ Cortisol_C21H30O5 + Nicotinamide adenine dinucleotide phosphate_C21H25N7O17P3 | endoplasmicReticulum | - | - | -
_11-beta-hydroxysteroid dehydrogenase type 2 | Nicotinamide adenine dinucleotide - reduced_C21H27N7O14P2 + H+_H + Cortisone_C21H28O5 ⇌ Cortisol_C21H30O5 + Nicotinamide adenine dinucleotide_C21H26N7O14P2 | endoplasmicReticulum | - | - | -
ISO_893 | 3 O2_O2 + ebastine_C32H39NO2 + 3 Nicotinamide adenine dinucleotide phosphate - reduced_C21H26N7O17P3 + arachidonic acid_C20H31O2 + Leukotriene B4_C20H31O4 + 3 H+_H → w-hydroxyl leukotriene B4_C20H31O5 + w-hydroxyl arachidonic acid_C20H31O3 + 3 H2O_H2O + 3 Nicotinamide adenine dinucleotide phosphate_C21H25N7O17P3 + hydroxylated ebastine_C32H39NO3 | endoplasmicReticulum | - | - | -
cytochrome p450 4F12/4F2 | O2_O2 + Nicotinamide adenine dinucleotide phosphate - reduced_C21H26N7O17P3 + Leukotriene B4_C20H31O4 + H+_H → w-hydroxyl leukotriene B4_C20H31O5 + H2O_H2O + Nicotinamide adenine dinucleotide phosphate_C21H25N7O17P3 | endoplasmicReticulum | - | - | -
ISO_624 | 2 Nicotinamide adenine dinucleotide phosphate - reduced_C21H26N7O17P3 + Testosterone_C19H28O2 + Androstenedione_C19H26O2 + 2 H+_H → androstanedione_C19H28O2 + 2 Nicotinamide adenine dinucleotide phosphate_C21H25N7O17P3 + 5alpha-Dihydrotestosterone | endoplasmicReticulum | 1.3.99.5 | - | -
Squalene synthase | 2 Farnesyl diphosphate_C15H25O7P2 + Nicotinamide adenine dinucleotide phosphate - reduced_C21H26N7O17P3 + H+_H → 2 Diphosphate_HO7P2 + Squalene_C30H50 + Nicotinamide adenine dinucleotide phosphate_C21H25N7O17P3 | endoplasmicReticulum | 2.5.1.21 | - | -
ISO_193 | 2 7 alpha-Hydroxycholesterol_C27H46O2 + Nicotinamide adenine dinucleotide phosphate_C21H25N7O17P3 + Nicotinamide adenine dinucleotide_C21H26N7O14P2 → 2 7alpha-Hydroxycholest-4-en-3-one + Nicotinamide adenine dinucleotide - reduced_C21H27N7O14P2 + Nicotinamide adenine dinucleotide phosphate - reduced_C21H26N7O17P3 + 2 H+_H | endoplasmicReticulum | - | - | -
ISO_152 | 2 L-Malate_C4H4O5 + Nicotinamide adenine dinucleotide_C21H26N7O14P2 + Nicotinamide adenine dinucleotide phosphate_C21H25N7O17P3 → 2 CO2_CO2 + 2 Pyruvate_C3H3O3 + Nicotinamide adenine dinucleotide phosphate - reduced_C21H26N7O17P3 + Nicotinamide adenine dinucleotide - reduced_C21H27N7O14P2 | mitochondria | 1.1.1.38, 1.1.1.40 | - | -
pyruvate carboxylase | Bicarbonate_CHO3 + ATP_C10H12N5O13P3 + Pyruvate_C3H3O3 → Oxaloacetate_C4H2O5 + Phosphate_HO4P + ADP_C10H12N5O10P2 + H+_H | mitochondria | 6.4.1.1 | - | -
Thromboxane-A synthase | Prostaglandin H2_C20H31O5 → Thromboxane A2_C20H31O5 | endoplasmicReticulum | 5.3.99.5 | - | -
alkylglycerone phosphate synthase | hydroxy alkyl chain_C2H5OFULLR + acyl-dihydroxyacetone phosphate_C3H4O6PFULLRCO → 1-alkyldihydroxyacetone phosphate_C3H4O6PFULLRC2H4 + R total_CO2FULLR + H+_H | peroxisome | 2.5.1.26 | - | -
Ceramide glucosyltransferase | UDPglucose_C15H22N2O17P2 + ceramide (homo sapiens)_C18H36NO2FULLRCO → UDP_C9H11N2O12P2 + H+_H + glucocerebroside (homo sapiens)_C24H46NO7FULLRCO | endoplasmicReticulum | 2.4.1.80 | - | -
Fe(III) reduction (ascorbate) | 2 Fe3+_Fe + L-Ascorbate_C6H8O6 → 2 H+_H + Dehydroascorbate_C6H6O6 + 2 Fe2+_Fe | extraorganism | - | - | -
superoxide dismutase, extracellular | 2 H+_H + 2 Superoxide anion_O2 → O2_O2 + Hydrogen peroxide_H2O2 | extraorganism | 1.15.1.1 | - | -
glutathione peroxidase (e) | 2 Reduced glutathione_C10H16N3O6S + Hydrogen peroxide_H2O2 ⇌ Oxidized glutathione_C20H30N6O12S2 + 2 H2O_H2O | extraorganism | 1.11.1.9 | - | -
ISO_71 | ATP_C10H12N5O13P3 + ADP_C10H12N5O10P2 + 3 H2O_H2O → 2 AMP_C10H12N5O7P + 3 H+_H + 3 Phosphate_HO4P | extraorganism | 3.6.1.5 | - | -
ISO_544 | GMP_C10H12N5O8P + CMP_C9H12N3O8P + AMP_C10H12N5O7P + 4 H2O_H2O + UMP_C9H11N2O9P → Uridine_C9H12N2O6 + 4 Phosphate_HO4P + Cytidine_C9H13N3O5 + Adenosine_C10H13N5O4 + Guanosine_C10H13N5O5 | extraorganism | 3.1.3.5 | - | -
ISO_805 | UTP_C9H11N2O15P3 + UDP_C9H11N2O12P2 + IDP_C10H11N4O11P2 + GDP_C10H12N5O11P2 + 5 H2O_H2O + GTP_C10H12N5O14P3 → GMP_C10H12N5O8P + UDP_C9H11N2O12P2 + IMP_C10H11N4O8P + UMP_C9H11N2O9P + 5 H+_H + 5 Phosphate_HO4P + GDP_C10H12N5O11P2 | extraorganism | 3.6.1.15, 3.6.1.6 | - | -
b-galactosidase, extracellular | Lactose_C12H22O11 + H2O_H2O → D-Galactose_C6H12O6 + D-Glucose_C6H12O6 | extraorganism | 3.2.1.23 | - | -
Platelet-activating factor acetylhydrolase | 1-alkyl 2-acteylglycerol 3-phosphocholine (homo sapiens)_C11H23O4NPFULLRCO2 + H2O_H2O → Acetate_C2H3O2 + H+_H + 1-alkyl 2-lysoglycerol 3-phosphocholine_C10H21O5NPFULLR | extraorganism | 3.1.1.47 | - | -
ISO_178 | starch, structure 2 (1,6-{2[1,4-Glc], [1,4-Glc]})_C18H32O16 + Sucrose_C12H22O11 + glycogen, structure 4 (glycogenin-1,6-{2[1,4-Glc], [1,4-Glc]})_C18H31O16X + 3 H2O_H2O → glycogen, structure 5 (glycogenin-2[1,4-Glc])_C12H21O11X + D-Fructose_C6H12O6 + Maltose_C12H22O11 + 3 D-Glucose_C6H12O6 | extraorganism | 3.2.1.26, 3.2.1.10 | - | -
alpha,alpha-trehalase | Trehalose_C12H22O11 + H2O_H2O → 2 D-Glucose_C6H12O6 | extraorganism | 3.2.1.28 | - | -
lipase | triacylglycerol (homo sapiens)_C3H5FULLRCO2FULLR2CO2FULLR3CO2 + H2O_H2O → H+_H + R total 3 position_CO2FULLR3 + diacylglycerol (homo sapiens)_C3H6OFULLRCO2FULLR2CO2 | extraorganism | 3.1.1.3 | - | -
ISO_761 | monoacylglycerol 2 (homo sapiens)_C3H7O2FULLR2CO2 + diacylglycerol (homo sapiens)_C3H6OFULLRCO2FULLR2CO2 + triacylglycerol (homo sapiens)_C3H5FULLRCO2FULLR2CO2FULLR3CO2 + 3 H2O_H2O → 3 H+_H + R total 3 position_CO2FULLR3 + monoacylglycerol 2 (homo sapiens)_C3H7O2FULLR2CO2 + diacylglycerol (homo sapiens)_C3H6OFULLRCO2FULLR2CO2 + Glycerol_C3H8O3 + R total_CO2FULLR + R total 2 position_CO2FULLR2 | extraorganism | 3.1.1.3, 3.1.1.23 | - | -
ISO_436 | 16 H2O_H2O + starch, structure 1 (1,6-{7[1,4-Glc], 4[1,4-Glc]})_C66H112O56 + glycogen, structure 2 (glycogenin-1,6-{7[1,4-Glc], 4[1,4-Glc]})_C66H111O56X → 16 D-Glucose_C6H12O6 + starch, structure 2 (1,6-{2[1,4-Glc], [1,4-Glc]})_C18H32O16 + glycogen, structure 4 (glycogenin-1,6-{2[1,4-Glc], [1,4-Glc]})_C18H31O16X | extraorganism | 3.2.1.1 | - | -
phospholipase | phosphatidylglycerol (homo sapiens)_C6H12O6PFULLRCO2FULLR2CO2 + H2O_H2O → H+_H + 1 acyl phosphoglycerol_C6H13O7PFULLRCO2 + R total 2 position_CO2FULLR2 | extraorganism | - | - | -
ISO_809 | 2 H2O_H2O + keratan sulfate I_C247H393N17O213S12X + PA6_C90H145N6O65X → keratan sulfate I, degradation product 1_C241H383N17O209S12X + 2 L-Fucose_C6H12O5 + de-Fuc form of PA6_C84H135N6O61X | extraorganism | 3.2.1.51 | - | -
Acetylcholinesterase | H2O_H2O + Acetylcholine_C7H16NO2 → H+_H + Acetate_C2H3O2 + Choline_C5H14NO | extraorganism | 3.1.1.7 | - | -
phospholipase A2 | Phosphatidylcholine (homo sapiens)_C8H18NO4PFULLRCO2FULLR2CO2 + H2O_H2O → lysophosphatidylcholine (homo sapiens)_C8H19NO5PFULLRCO2 + H+_H + R total 2 position_CO2FULLR2 | extraorganism | 3.1.1.4 | - | -
L-Proline,2-oxoglutarate:oxygen oxidoreductase (4-hydroxylating) (ER) | O2_O2 + 2-Oxoglutarate + L-Proline_C5H9NO2 → trans-4-Hydroxy-L-proline_C5H9NO3 + CO2_CO2 + Succinate_C4H4O4 | endoplasmicReticulum | 1.14.11.2 | - | -
Arachidonate 12-lipoxygenase | arachidonic acid_C20H31O2 + O2_O2 → 12-Hydroperoxyeicosa-5,8,10,14-tetraenoate | cytosol | 1.13.11.31 | - | -
UDP-xylose:protein xylosyltransferase, endoplasmic reticulum | protein-linked serine residue (glycosaminoglycan attachment site)_XH + UDP-D-xylose_C14H20N2O16P2 → Xyl-L-Ser (protein)_C5H9O4X + UDP_C9H11N2O12P2 + H+_H | endoplasmicReticulum | 2.4.2.26 | - | -
Phytanoyl-CoA dioxygenase, peroxisomal | O2_O2 + phytanyl coa_C41H70N7O17P3S + 2-Oxoglutarate → CO2_CO2 + Succinate_C4H4O4 + 2-Hydroxyphytanoyl-CoA | peroxisome | 1.14.11.18 | - | -
ISO_171 | 2 DNA_C10H17O8PR2 + S-Adenosyl-L-methionine_C15H23N6O5S + Se-Adenosylselenomethionine_C15H23N6O5Se → 2 DNA 5-methylcytosine_C11H19O8PR2 + 2 H+_H + Se-Adenosylselenohomocysteine_C14H20N6O5Se + S-Adenosyl-L-homocysteine_C14H20N6O5S | nucleus | 2.1.1.37 | - | -
ISO_680 | 2 Deoxycytidine_C9H13N3O4 + UTP_C9H11N2O15P3 + ATP_C10H12N5O13P3 ⇌ 2 H+_H + UDP_C9H11N2O12P2 + ADP_C10H12N5O10P2 + 2 dCMP_C9H12N3O7P | nucleus | 2.7.1.74 | - | -
ISO_822 | Nicotinate D-ribonucleotide_C11H12NO9P + 2 H+_H + 2 ATP_C10H12N5O13P3 + NMN_C11H14N2O8P → Deamino-NAD+_C21H24N6O15P2 + 2 Diphosphate_HO7P2 + Nicotinamide adenine dinucleotide_C21H26N7O14P2 | nucleus | 2.7.7.1, 2.7.7.18 | - | -
aconitase | Citrate_C6H5O7 ⇌ Isocitrate_C6H5O7 | cytosol | 4.2.1.3 | - | -
mevalonate kinase (atp) | ATP_C10H12N5O13P3 + (R)-Mevalonate_C6H11O4 → (R)-5-Phosphomevalonate_C6H10O7P + H+_H + ADP_C10H12N5O10P2 | peroxisome | 2.7.1.36 | - | -
phosphomevalonate kinase | ATP_C10H12N5O13P3 + (R)-5-Phosphomevalonate_C6H10O7P → (R)-5-Diphosphomevalonate_C6H10O10P2 + ADP_C10H12N5O10P2 | peroxisome | 2.7.4.2 | - | -
diphosphomevalonate decarboxylase | (R)-5-Diphosphomevalonate_C6H10O10P2 + ATP_C10H12N5O13P3 → CO2_CO2 + Phosphate_HO4P + ADP_C10H12N5O10P2 + Isopentenyl diphosphate_C5H9O7P2 | peroxisome | 4.1.1.33 | - | -
isopentenyl-diphosphate D-isomerase | Isopentenyl diphosphate_C5H9O7P2 ⇌ Dimethylallyl diphosphate_C5H9O7P2 | peroxisome | 5.3.3.2 | - | -